De Novo Triacylglycerol Biosynthesis TG(22:4(7Z,10Z,13Z,16Z)/22:2(13Z,16Z)/22:6(4Z,7Z,10Z,13Z,16Z,19Z)) (SMP0025371, PW026246)

Organism: Homo sapiens
Category: Metabolic

Description:
A triglyceride (TG, triacylglycerol, TAG, or triacylglyceride) is an ester derived from glycerol and three fatty acids. Triglycerides are the main constituents of body fat in humans and other animals, as well as vegetable fat. They are also present in the blood to enable the bidirectional transference of adipose fat and blood glucose from the liver, and are a major component of human skin oils. (Wikipedia) De novo biosynthesis of triglycerides is also known as the phosphatidic acid pathway, and it is mainly associated with the liver and adipose tissue. All membrane-localized enzymes are coloured dark green in the image. First, dihydroxyacetone phosphate (or glycerone phosphate) from glycolysis is used by the cytosolic enzyme glycerol-3-phosphate dehydrogenase [NAD(+)] to synthesize sn-glycerol 3-phosphate. Second, the mitochondrial outer membrane enzyme glycerol-3-phosphate acyltransferase esterifies an acyl-group to the sn-1 position of sn-glycerol 3-phosphate to form 1-acyl-sn-glycerol 3-phosphate (lysophosphatidic acid or LPA). The next three steps are localized to the endoplasmic reticulum membrane. The enzyme 1-acyl-sn-glycerol-3-phosphate acyltransferase converts LPA into phosphatidic acid (1,2-diacyl-sn-glycerol 3-phosphate) by esterifying an acyl-group to the sn-2 position of the glycerol backbone. Next, magnesium-dependent phosphatidate phosphatase catalyzes the conversion of phosphatidic acid into diacylglycerol. Last, the enzyme diacylglycerol O-acyltransferase synthesizes triacylglycerol from diacylglycerol and a fatty acyl-CoA.

Proteins:
Glycerol-3-phosphate acyltransferase 1, mitochondrial (GPAM, Q9HCL2); Glycerol-3-phosphate dehydrogenase [NAD(+)], cytoplasmic (GPD1, P21695); 1-acyl-sn-glycerol-3-phosphate acyltransferase alpha (AGPAT1, Q99943); Diacylglycerol O-acyltransferase 1 (DGAT1, O75907); Phosphatidate phosphatase LPIN1 (LPIN1, Q14693)

Metabolites:
Adrenoyl-CoA; Coenzyme A; DG(22:4(7Z,10Z,13Z,16Z)/22:2(13Z,16Z)/0:0); Dihydroxyacetone phosphate; Docosadienoyl-CoA; Docosahexaenoyl-CoA; Glycerol 3-phosphate; Hydrogen Ion; LPA(22:4(7Z,10Z,13Z,16Z)/0:0); NAD; NADH; PA(22:4(7Z,10Z,13Z,16Z)/22:2(13Z,16Z)); Phosphate; TG(22:4(7Z,10Z,13Z,16Z)/22:2(13Z,16Z)/22:6(4Z,7Z,10Z,13Z,16Z,19Z)); Water

Steps:
1. NADH + Dihydroxyacetone phosphate + Hydrogen Ion => NAD + Glycerol 3-phosphate; enzyme: Glycerol-3-phosphate dehydrogenase [NAD(+)], cytoplasmic (GPD1)
2. Glycerol 3-phosphate + Adrenoyl-CoA => Coenzyme A + LPA(22:4(7Z,10Z,13Z,16Z)/0:0); enzyme: Glycerol-3-phosphate acyltransferase 1, mitochondrial (GPAM)
3. LPA(22:4(7Z,10Z,13Z,16Z)/0:0) + Docosadienoyl-CoA => Coenzyme A + PA(22:4(7Z,10Z,13Z,16Z)/22:2(13Z,16Z)); enzyme: 1-acyl-sn-glycerol-3-phosphate acyltransferase alpha (AGPAT1)
4. Water + PA(22:4(7Z,10Z,13Z,16Z)/22:2(13Z,16Z)) => DG(22:4(7Z,10Z,13Z,16Z)/22:2(13Z,16Z)/0:0) + Phosphate; enzyme: Phosphatidate phosphatase LPIN1 (LPIN1)
5. Docosahexaenoyl-CoA + DG(22:4(7Z,10Z,13Z,16Z)/22:2(13Z,16Z)/0:0) => Coenzyme A + TG(22:4(7Z,10Z,13Z,16Z)/22:2(13Z,16Z)/22:6(4Z,7Z,10Z,13Z,16Z,19Z)); enzyme: Diacylglycerol O-acyltransferase 1 (DGAT1)

Linked pathways:
Glycolysis via Dihydroxyacetone phosphate

References:
PMID 18238778, PMID 21873652, PMID 16214399, PMID 8944226, PMID 24549054, PMID 7772607, PMID 14702039, PMID 17974005